Pathway: beta-Lactam resistance - Escherichia coli B REL606
KEGG pathway ebr01501
Organism: Escherichia coli B REL606 (Prokaryotes > Bacteria > Enterobacteria > Escherichia)
The steps and any description are KEGG's general ones. This genome's genes are matched to them by orthology.
Class: Human Diseases > Drug resistance: antimicrobial

Interactions and regulation (reference wiring, genes placed by orthology)
  ompF activates beta-Lactam antibiotics.
  beta-Lactam antibiotics inhibits mrcA, mrdA, ftsI and the complex of acrB + acrA + tolC/yohGH.
  beta-Lactam antibiotics indirectly activates ampG and oppA group (oppA, mppA, oppB, oppC, oppD, oppF).
  oppA group indirectly activates nagZ.
  ampG indirectly activates nagZ.
  ompC activates beta-Lactam antibiotics.
  ampC inhibits beta-Lactam antibiotics.

Genes
  ompF (ECB_00933): outer membrane porin 1a (Ia;b;F) [K09476]
  ompC (ECB_02142): outer membrane porin protein C [K09475]
  ampG (ECB_00384): muropeptide transporter [K08218]
  nagZ (ECB_01103): beta-hexosaminidase [K01207; EC 3.2.1.52]
  ampC (ECB_04022): beta-lactamase/D-alanine carboxypeptidase [K01467; EC 3.5.2.6]
  oppA (ECB_01217): oligopeptide transporter subunit [K15580]
  mppA (ECB_01307): murein tripeptide (L-ala-gamma-D-glutamyl-meso-DAP) transporter subunit [K15580]
  oppB (ECB_01218): oligopeptide permease ABC transporter membrane protein [K15581]
  oppC (ECB_01219): oligopeptide transporter subunit [K15582]
  oppD (ECB_01220): oligopeptide transporter ATP-binding component [K15583]
  oppF (ECB_01221): oligopeptide transporter subunit [K10823]
  acrA (ECB_00414): multidrug efflux system [K03585]
  acrB (ECB_00413): multidrug efflux system protein [K18138]
  yohGH (ECB_02068): predicted outer membrane protein [K18139]
  tolC (ECB_02907): outer membrane channel precursor protein [K12340]
  mrcA (ECB_03248): fused penicillin-binding protein 1a: murein transglycosylase/murein transpeptidase [K05366; EC 2.4.99.28, 3.4.16.4]
  mrdA (ECB_00604): transpeptidase involved in peptidoglycan synthesis (penicillin-binding protein 2) [K05515; EC 3.4.16.4]
  ftsI (ECB_00085): transpeptidase involved in septal peptidoglycan synthesis (penicillin-binding protein 3) [K03587; EC 3.4.16.4]
